A KEGG organism pathway
Organism: Desulfoferula mesophila (Prokaryotes > Bacteria > Thermodesulfobacteriota > Desulfoferula) (part 1 of 2)
Derived from the reference map by orthology, which does not show that the pathway is active here.

[Reaction sequence 1]
1. Pyruvate <=> (S)-2-Acetolactate. (S)-2-Acetolactate + CO2 <=> 2 Pyruvate (R00226, EC 2.2.1.6). Catalysed by acetolactate synthase I/II/III large subunit: FAK_08300, ilvB (FAK_26770), FAK_39980, FAK_40050, FAK_40060, ilvB (FAK_41680); acetolactate synthase I/III small subunit: FAK_41690.
2. (S)-2-Acetolactate <=> 3-Hydroxy-3-methyl-2-oxobutanoic acid (R05071, EC 1.1.1.86). Catalysed by ketol-acid reductoisomerase: ilvC (FAK_41700).
3. 3-Hydroxy-3-methyl-2-oxobutanoic acid <=> (R)-2,3-Dihydroxy-3-methylbutanoate. (R)-2,3-Dihydroxy-3-methylbutanoate + NADP+ <=> 3-Hydroxy-3-methyl-2-oxobutanoic acid + NADPH + H+ (R04440, EC 1.1.1.86). Catalysed by ketol-acid reductoisomerase: ilvC.
  Alternative to steps 2-3: (S)-2-Acetolactate => (R)-2,3-Dihydroxy-3-methylbutanoate. (R)-2,3-Dihydroxy-3-methylbutanoate + NADP+ <=> (S)-2-Acetolactate + NADPH + H+ (R04439, EC 1.1.1.86). Catalysed by ketol-acid reductoisomerase: ilvC.
4. (R)-2,3-Dihydroxy-3-methylbutanoate <=> 3-Methyl-2-oxobutanoic acid. (R)-2,3-Dihydroxy-3-methylbutanoate <=> 3-Methyl-2-oxobutanoic acid + H2O (R04441, EC 4.2.1.9). Catalysed by dihydroxy-acid dehydratase: ilvD (FAK_06540), ilvD (FAK_16720), ilvD (FAK_41670).
5. 3-Methyl-2-oxobutanoic acid <=> L-Valine. L-Valine + 2-Oxoglutarate <=> 3-Methyl-2-oxobutanoic acid + L-Glutamate (R01214, EC 2.6.1.42). Catalysed by branched-chain amino acid aminotransferase: FAK_38240, ilvK (FAK_38800).
6. New starting compound: 2-Oxobutanoate <=> (S)-2-Aceto-2-hydroxybutanoate. Pyruvate + 2-Oxobutanoate <=> (S)-2-Aceto-2-hydroxybutanoate + CO2 (R08648, EC 2.2.1.6). Catalysed by acetolactate synthase I/II/III large subunit: FAK_08300, ilvB, FAK_39980, FAK_40050, FAK_40060; acetolactate synthase I/III small subunit: FAK_41690.
7. (S)-2-Aceto-2-hydroxybutanoate <=> (R)-3-Hydroxy-3-methyl-2-oxopentanoate (R05069, EC 1.1.1.86). Catalysed by ketol-acid reductoisomerase: ilvC.
8. (R)-3-Hydroxy-3-methyl-2-oxopentanoate <=> (R)-2,3-Dihydroxy-3-methylpentanoate. (R)-2,3-Dihydroxy-3-methylpentanoate + NADP+ <=> (R)-3-Hydroxy-3-methyl-2-oxopentanoate + NADPH + H+ (R05068, EC 1.1.1.86). Catalysed by ketol-acid reductoisomerase: ilvC.
9. (R)-2,3-Dihydroxy-3-methylpentanoate <=> (S)-3-Methyl-2-oxopentanoic acid. (R)-2,3-Dihydroxy-3-methylpentanoate <=> (S)-3-Methyl-2-oxopentanoic acid + H2O (R05070, EC 4.2.1.9). Catalysed by dihydroxy-acid dehydratase: ilvD.
10. (S)-3-Methyl-2-oxopentanoic acid <=> L-Isoleucine. L-Isoleucine + 2-Oxoglutarate <=> (S)-3-Methyl-2-oxopentanoic acid + L-Glutamate (R02199, EC 2.6.1.42). Catalysed by branched-chain amino acid aminotransferase: FAK_38240, ilvK.

[Reaction sequence 2]
1. L-Aspartate <=> 4-Phospho-L-aspartate. ATP + L-Aspartate <=> ADP + 4-Phospho-L-aspartate (R00480, EC 2.7.2.4). Catalysed by aspartate kinase: FAK_01740.
2. 4-Phospho-L-aspartate <=> L-Aspartate 4-semialdehyde. L-Aspartate 4-semialdehyde + Orthophosphate + NADP+ <=> 4-Phospho-L-aspartate + NADPH + H+ (R02291, EC 1.2.1.11). Catalysed by aspartate-semialdehyde dehydrogenase: asd (FAK_33230).
3. L-Aspartate 4-semialdehyde <=> (2S,4S)-4-Hydroxy-2,3,4,5-tetrahydrodipicolinate. L-Aspartate 4-semialdehyde + Pyruvate <=> (2S,4S)-4-Hydroxy-2,3,4,5-tetrahydrodipicolinate + H2O (R10147, EC 4.3.3.7). Catalysed by 4-hydroxy-tetrahydrodipicolinate synthase: FAK_01420, FAK_11650, dapA (FAK_20190), FAK_22160, dapA (FAK_30510).
4. (2S,4S)-4-Hydroxy-2,3,4,5-tetrahydrodipicolinate <=> 2,3,4,5-Tetrahydrodipicolinate. 2,3,4,5-Tetrahydrodipicolinate + NAD+ + H2O <=> (2S,4S)-4-Hydroxy-2,3,4,5-tetrahydrodipicolinate + NADH + H+ (R04198, EC 1.17.1.8). Catalysed by 4-hydroxy-tetrahydrodipicolinate reductase: dapB (FAK_20200). Alternatively: 2,3,4,5-Tetrahydrodipicolinate + NADP+ + H2O <=> (2S,4S)-4-Hydroxy-2,3,4,5-tetrahydrodipicolinate + NADPH + H+ (R04199, EC 1.17.1.8). Catalysed by 4-hydroxy-tetrahydrodipicolinate reductase: dapB.
5. 2,3,4,5-Tetrahydrodipicolinate <=> LL-2,6-Diaminoheptanedioate. LL-2,6-Diaminoheptanedioate + 2-Oxoglutarate <=> 2,3,4,5-Tetrahydrodipicolinate + L-Glutamate + H2O (R07613, EC 2.6.1.83). Catalysed by LL-diaminopimelate aminotransferase: FAK_20220.
6. LL-2,6-Diaminoheptanedioate <=> meso-2,6-Diaminoheptanedioate (R02735, EC 5.1.1.7). Catalysed by diaminopimelate epimerase: dapF (FAK_20180).
7. meso-2,6-Diaminoheptanedioate <=> L-Lysine. meso-2,6-Diaminoheptanedioate <=> L-Lysine + CO2 (R00451, EC 4.1.1.20). Catalysed by diaminopimelate decarboxylase: lysA (FAK_20170).

[Reaction sequence 3]
1. Phosphoenolpyruvate + D-Erythrose 4-phosphate <=> 2-Dehydro-3-deoxy-D-arabino-heptonate 7-phosphate. Phosphoenolpyruvate + D-Erythrose 4-phosphate + H2O <=> 2-Dehydro-3-deoxy-D-arabino-heptonate 7-phosphate + Orthophosphate (R01826, EC 2.5.1.54). Catalysed by 3-deoxy-7-phosphoheptulonate synthase: FAK_03360, aroF2 (FAK_13300), aroG-1 (FAK_13360).
2. 2-Dehydro-3-deoxy-D-arabino-heptonate 7-phosphate <=> 3-Dehydroquinate. 2-Dehydro-3-deoxy-D-arabino-heptonate 7-phosphate <=> 3-Dehydroquinate + Orthophosphate (R03083, EC 4.2.3.4). Catalysed by shikimate kinase / 3-dehydroquinate synthase: FAK_13330.
3. 3-Dehydroquinate <=> 3-Dehydroshikimate. 3-Dehydroquinate <=> 3-Dehydroshikimate + H2O (R03084, EC 4.2.1.10). Catalysed by 3-dehydroquinate dehydratase II: aroQ (FAK_13350).
4. 3-Dehydroshikimate <=> Shikimate. Shikimate + NADP+ <=> 3-Dehydroshikimate + NADPH + H+ (R02413, EC 1.1.1.25). Catalysed by shikimate dehydrogenase: aroE (FAK_13320).
5. Shikimate <=> Shikimate 3-phosphate. ATP + Shikimate <=> ADP + Shikimate 3-phosphate (R02412, EC 2.7.1.71). Catalysed by shikimate kinase / 3-dehydroquinate synthase: FAK_13330.
6. Shikimate 3-phosphate <=> 5-O-(1-Carboxyvinyl)-3-phosphoshikimate. Phosphoenolpyruvate + Shikimate 3-phosphate <=> Orthophosphate + 5-O-(1-Carboxyvinyl)-3-phosphoshikimate (R03460, EC 2.5.1.19). Catalysed by 3-phosphoshikimate 1-carboxyvinyltransferase: aroA (FAK_13310), FAK_15900.
7. 5-O-(1-Carboxyvinyl)-3-phosphoshikimate <=> Chorismate. 5-O-(1-Carboxyvinyl)-3-phosphoshikimate <=> Chorismate + Orthophosphate (R01714, EC 4.2.3.5). Catalysed by chorismate synthase: aroC (FAK_13340).

[Reaction sequence 4]
1. L-Valine <=> 3-Methyl-2-oxobutanoic acid. Reaction R01214 (FAK_38240, ilvK), as in step 5 of reaction sequence 1.
2. 3-Methyl-2-oxobutanoic acid <=> 2-Dehydropantoate. 5,10-Methylenetetrahydrofolate + 3-Methyl-2-oxobutanoic acid + H2O <=> Tetrahydrofolate + 2-Dehydropantoate (R01226, EC 2.1.2.11). Catalysed by 3-methyl-2-oxobutanoate hydroxymethyltransferase: panB (FAK_27890).
3. 2-Dehydropantoate <=> (R)-Pantoate. (R)-Pantoate + NADP+ <=> 2-Dehydropantoate + NADPH + H+ (R02472, EC 1.1.1.169). Catalysed by 2-dehydropantoate 2-reductase: FAK_08520, FAK_27880, FAK_29970.
4. New starting compound: L-Aspartate <=> beta-Alanine. L-Aspartate <=> beta-Alanine + CO2 (R00489, EC 4.1.1.11, 4.1.1.15). Catalysed by aspartate 1-decarboxylase: panD (FAK_01820); glutamate decarboxylase: gadA (FAK_07520).
5. (R)-Pantoate + beta-Alanine <=> Pantothenate. ATP + (R)-Pantoate + beta-Alanine <=> AMP + Diphosphate + Pantothenate (R02473, EC 6.3.2.1). Catalysed by pantoate--beta-alanine ligase: panC (FAK_01810).

[Reaction sequence 5]
1. 3-Methyl-2-oxobutanoic acid + Acetyl-CoA <=> alpha-Isopropylmalate. alpha-Isopropylmalate + CoA <=> Acetyl-CoA + 3-Methyl-2-oxobutanoic acid + H2O (R01213, EC 2.3.3.13). Catalysed by 2-isopropylmalate synthase: FAK_01750, leuA (FAK_33200).
2. alpha-Isopropylmalate <=> (2R,3S)-3-Isopropylmalate. alpha-Isopropylmalate <=> 2-Isopropylmaleate + H2O (R03968, EC 4.2.1.33). Catalysed by 3-isopropylmalate/(R)-2-methylmalate dehydratase large subunit: leuC (FAK_33210), leuC (FAK_41710); 3-isopropylmalate/(R)-2-methylmalate dehydratase small subunit: leuD (FAK_33220), leuD (FAK_41720). Then: (2R,3S)-3-Isopropylmalate <=> 2-Isopropylmaleate + H2O (R04001, EC 4.2.1.33). Catalysed by 3-isopropylmalate/(R)-2-methylmalate dehydratase large subunit: leuC; 3-isopropylmalate/(R)-2-methylmalate dehydratase small subunit: leuD.
3. (2R,3S)-3-Isopropylmalate => 4-Methyl-2-oxopentanoate. (2R,3S)-3-Isopropylmalate + NAD+ <=> (2S)-2-Isopropyl-3-oxosuccinate + NADH + H+ (R04426, EC 1.1.1.85). Catalysed by 3-isopropylmalate dehydrogenase: FAK_41730. Then: 4-Methyl-2-oxopentanoate + CO2 <=> (2S)-2-Isopropyl-3-oxosuccinate (R01652). Non-enzymatic.

[Reaction sequence 6]
1. D-Glucose 1-phosphate <=> dTDP-glucose. dTTP + D-Glucose 1-phosphate <=> Diphosphate + dTDP-glucose (R02328, EC 2.7.7.24). Catalysed by glucose-1-phosphate thymidylyltransferase: rfbA (FAK_29500).
2. dTDP-glucose <=> dTDP-4-oxo-6-deoxy-D-glucose. dTDP-glucose <=> dTDP-4-oxo-6-deoxy-D-glucose + H2O (R06513, EC 4.2.1.46). Catalysed by dTDP-glucose 4,6-dehydratase: FAK_29490.
3. dTDP-4-oxo-6-deoxy-D-glucose <=> dTDP-4-dehydro-beta-L-rhamnose (R06514, EC 5.1.3.13). Catalysed by dTDP-4-dehydrorhamnose 3,5-epimerase: FAK_29480.
4. dTDP-4-dehydro-beta-L-rhamnose <=> dTDP-L-rhamnose. dTDP-L-rhamnose + NADP+ <=> dTDP-4-dehydro-beta-L-rhamnose + NADPH + H+ (R02777, EC 1.1.1.133). Catalysed by dTDP-4-dehydrorhamnose reductase: rmlD_rfbD (FAK_29510).

[Reaction sequence 7]
1. Dimethylallyl diphosphate + Isopentenyl diphosphate <=> Geranyl diphosphate. Dimethylallyl diphosphate + Isopentenyl diphosphate <=> Diphosphate + Geranyl diphosphate (R01658, EC 2.5.1.1). Catalysed by geranylgeranyl diphosphate synthase, type II: FAK_24520.
2. Geranyl diphosphate + Isopentenyl diphosphate <=> trans,trans-Farnesyl diphosphate. Geranyl diphosphate + Isopentenyl diphosphate <=> Diphosphate + trans,trans-Farnesyl diphosphate (R02003, EC 2.5.1.10). Catalysed by geranylgeranyl diphosphate synthase, type II: FAK_24520.
3. trans,trans-Farnesyl diphosphate + Isopentenyl diphosphate <=> Geranylgeranyl diphosphate. trans,trans-Farnesyl diphosphate + Isopentenyl diphosphate <=> Diphosphate + Geranylgeranyl diphosphate (R02061, EC 2.5.1.29). Catalysed by geranylgeranyl diphosphate synthase, type II: FAK_24520.

[Reaction sequence 8]
1. Siroheme <=> 12,18-Didecarboxysiroheme. Siroheme <=> 12,18-Didecarboxysiroheme + 2 CO2 (R12000, EC 4.1.1.111). Catalysed by siroheme decarboxylase: FAK_03480, FAK_15230.
2. 12,18-Didecarboxysiroheme <=> Fe-coproporphyrin III (R12001). Catalysed by Fe-coproporphyrin III synthase: FAK_36260.
3. Fe-coproporphyrin III <=> Heme. Fe-coproporphyrin III + 2 S-Adenosyl-L-methionine <=> Heme + 2 CO2 + 2 5'-Deoxyadenosine + 2 L-Methionine (R12002, EC 1.3.98.6). Catalysed by AdoMet-dependent heme synthase: FAK_15260.

[Reaction sequence 9]
1. L-Serine <=> O-Acetyl-L-serine. L-Serine + Acetyl-CoA <=> O-Acetyl-L-serine + CoA (R00586, EC 2.3.1.30). Catalysed by serine O-acetyltransferase: FAK_35330.
2. O-Acetyl-L-serine + Hydrogen sulfide <=> L-Cysteine. O-Acetyl-L-serine + Hydrogen sulfide <=> L-Cysteine + Acetate (R00897, EC 2.5.1.47). Catalysed by cysteine synthase: cysK (FAK_35320).

[Reaction sequence 10 (genes listed for only part of it)]
1. GTP <=> 2,5-Diamino-6-(5-phospho-D-ribosylamino)pyrimidin-4(3H)-one. GTP + 4 H2O <=> Formate + 2,5-Diamino-6-(5-phospho-D-ribosylamino)pyrimidin-4(3H)-one + 2 Orthophosphate (R00425, EC 3.5.4.25). Catalysed by 3,4-dihydroxy 2-butanone 4-phosphate synthase / GTP cyclohydrolase II: ribA (FAK_25560).
2. 2,5-Diamino-6-(5-phospho-D-ribosylamino)pyrimidin-4(3H)-one <=> 5-Amino-6-(5'-phosphoribosylamino)uracil. 2,5-Diamino-6-(5-phospho-D-ribosylamino)pyrimidin-4(3H)-one + H2O <=> 5-Amino-6-(5'-phosphoribosylamino)uracil + Ammonia (R03459, EC 3.5.4.26). Catalysed by diaminohydroxyphosphoribosylaminopyrimidine deaminase / 5-amino-6-(5-phosphoribosylamino)uracil reductase: ribD (FAK_25600).
3. 5-Amino-6-(5'-phosphoribosylamino)uracil <=> 5-Amino-6-(5'-phospho-D-ribitylamino)uracil. 5-Amino-6-(5'-phospho-D-ribitylamino)uracil + NADP+ <=> 5-Amino-6-(5'-phosphoribosylamino)uracil + NADPH + H+ (R03458, EC 1.1.1.193). Catalysed by diaminohydroxyphosphoribosylaminopyrimidine deaminase / 5-amino-6-(5-phosphoribosylamino)uracil reductase: ribD.
4. 5-Amino-6-(5'-phospho-D-ribitylamino)uracil <=> 5-Amino-6-(1-D-ribitylamino)uracil. Reaction R07280. No gene is listed for this step.
5. New starting compound: D-Ribulose 5-phosphate <=> L-3,4-Dihydroxybutan-2-one 4-phosphate. D-Ribulose 5-phosphate <=> L-3,4-Dihydroxybutan-2-one 4-phosphate + Formate (R07281, EC 4.1.99.12). Catalysed by 3,4-dihydroxy 2-butanone 4-phosphate synthase: ribB (FAK_05730); 3,4-dihydroxy 2-butanone 4-phosphate synthase / GTP cyclohydrolase II: ribA.
6. 5-Amino-6-(1-D-ribitylamino)uracil + L-3,4-Dihydroxybutan-2-one 4-phosphate <=> 6,7-Dimethyl-8-(D-ribityl)lumazine. 5-Amino-6-(1-D-ribitylamino)uracil + L-3,4-Dihydroxybutan-2-one 4-phosphate <=> 6,7-Dimethyl-8-(D-ribityl)lumazine + 2 H2O + Orthophosphate (R04457, EC 2.5.1.78). Catalysed by 6,7-dimethyl-8-ribityllumazine synthase: ribH (FAK_25550).
7. 6,7-Dimethyl-8-(D-ribityl)lumazine <=> Riboflavin. 2 6,7-Dimethyl-8-(D-ribityl)lumazine <=> Riboflavin + 5-Amino-6-(1-D-ribitylamino)uracil (R00066, EC 2.5.1.9). Catalysed by riboflavin synthase: ribE (FAK_25580).
8. Riboflavin <=> FMN. ATP + Riboflavin <=> ADP + FMN (R00549, EC 2.7.1.26). Catalysed by riboflavin kinase / FMN adenylyltransferase: ribF (FAK_21810).
9. FMN <=> FAD. ATP + FMN <=> Diphosphate + FAD (R00161, EC 2.7.7.2). Catalysed by riboflavin kinase / FMN adenylyltransferase: ribF.

[Reaction sequence 11 (genes listed for only part of it)]
1. 5-Phospho-alpha-D-ribose 1-diphosphate <=> 1-(5-Phospho-D-ribosyl)-ATP. 1-(5-Phospho-D-ribosyl)-ATP + Diphosphate <=> ATP + 5-Phospho-alpha-D-ribose 1-diphosphate (R01071, EC 2.4.2.17). Catalysed by ATP phosphoribosyltransferase: hisG (FAK_38830).
2. 1-(5-Phospho-D-ribosyl)-ATP <=> Phosphoribosyl-AMP. Reaction R04035. No gene is listed for this step.
3. Phosphoribosyl-AMP <=> 5-(5-Phospho-D-ribosylaminoformimino)-1-(5-phosphoribosyl)-imidazole-4-carboxamide. Phosphoribosyl-AMP + H2O <=> 5-(5-Phospho-D-ribosylaminoformimino)-1-(5-phosphoribosyl)-imidazole-4-carboxamide (R04037, EC 3.5.4.19). Catalysed by phosphoribosyl-AMP cyclohydrolase: hisI (FAK_38840).
4. 5-(5-Phospho-D-ribosylaminoformimino)-1-(5-phosphoribosyl)-imidazole-4-carboxamide <=> N-(5'-Phospho-D-1'-ribulosylformimino)-5-amino-1-(5''-phospho-D-ribosyl)-4-imidazolecarboxamide (R04640, EC 5.3.1.16). Catalysed by phosphoribosylformimino-5-aminoimidazole carboxamide ribotide isomerase: hisA (FAK_28500).
5. N-(5'-Phospho-D-1'-ribulosylformimino)-5-amino-1-(5''-phospho-D-ribosyl)-4-imidazolecarboxamide <=> D-erythro-1-(Imidazol-4-yl)glycerol 3-phosphate. N-(5'-Phospho-D-1'-ribulosylformimino)-5-amino-1-(5''-phospho-D-ribosyl)-4-imidazolecarboxamide + L-Glutamine <=> D-erythro-1-(Imidazol-4-yl)glycerol 3-phosphate + 1-(5'-Phosphoribosyl)-5-amino-4-imidazolecarboxamide + L-Glutamate (R04558, EC 4.3.2.10). Catalysed by imidazole glycerol-phosphate synthase subunit HisF: hisF (FAK_28020); imidazole glycerol-phosphate synthase subunit HisH: hisH1 (FAK_28030).
6. D-erythro-1-(Imidazol-4-yl)glycerol 3-phosphate <=> 3-(Imidazol-4-yl)-2-oxopropyl phosphate. D-erythro-1-(Imidazol-4-yl)glycerol 3-phosphate <=> 3-(Imidazol-4-yl)-2-oxopropyl phosphate + H2O (R03457, EC 4.2.1.19). Catalysed by imidazoleglycerol-phosphate dehydratase: hisB (FAK_28480).
7. 3-(Imidazol-4-yl)-2-oxopropyl phosphate <=> L-Histidinol phosphate. L-Histidinol phosphate + 2-Oxoglutarate <=> 3-(Imidazol-4-yl)-2-oxopropyl phosphate + L-Glutamate (R03243, EC 2.6.1.9). Catalysed by histidinol-phosphate aminotransferase: hisC (FAK_02450), hisC2 (FAK_27640).
8. L-Histidinol phosphate <=> L-Histidinol. Reaction R03013. No gene is listed for this step.
9. L-Histidinol <=> L-Histidinal. L-Histidinol + NAD+ <=> L-Histidinal + NADH + H+ (R03012, EC 1.1.1.23). Catalysed by histidinol dehydrogenase: FAK_21510.
10. L-Histidinal <=> L-Histidine. L-Histidinal + H2O + NAD+ <=> L-Histidine + NADH + H+ (R01163, EC 1.1.1.23). Catalysed by histidinol dehydrogenase: FAK_21510.

[Reaction sequence 12 (genes listed for only part of it)]
1. D-Glyceraldehyde 3-phosphate + Pyruvate <=> 1-Deoxy-D-xylulose 5-phosphate. Pyruvate + D-Glyceraldehyde 3-phosphate <=> 1-Deoxy-D-xylulose 5-phosphate + CO2 (R05636, EC 2.2.1.7). Catalysed by 1-deoxy-D-xylulose-5-phosphate synthase: dxs1 (FAK_24510).
2. 1-Deoxy-D-xylulose 5-phosphate <=> 2-C-Methyl-D-erythritol 4-phosphate. 2-C-Methyl-D-erythritol 4-phosphate + NADP+ <=> 1-Deoxy-D-xylulose 5-phosphate + NADPH + H+ (R05688, EC 1.1.1.267). Catalysed by 1-deoxy-D-xylulose-5-phosphate reductoisomerase: dxr (FAK_33130).
3. 2-C-Methyl-D-erythritol 4-phosphate <=> 4-(Cytidine 5'-diphospho)-2-C-methyl-D-erythritol. 2-C-Methyl-D-erythritol 4-phosphate + CTP <=> 4-(Cytidine 5'-diphospho)-2-C-methyl-D-erythritol + Diphosphate (R05633, EC 2.7.7.60). Catalysed by 2-C-methyl-D-erythritol 4-phosphate cytidylyltransferase / 2-C-methyl-D-erythritol 2,4-cyclodiphosphate synthase: ispDF (FAK_13180).
4. 4-(Cytidine 5'-diphospho)-2-C-methyl-D-erythritol <=> 2-Phospho-4-(cytidine 5'-diphospho)-2-C-methyl-D-erythritol. 4-(Cytidine 5'-diphospho)-2-C-methyl-D-erythritol + ATP <=> 2-Phospho-4-(cytidine 5'-diphospho)-2-C-methyl-D-erythritol + ADP (R05634, EC 2.7.1.148). Catalysed by 4-diphosphocytidyl-2-C-methyl-D-erythritol kinase: ispE (FAK_34870).
5. 2-Phospho-4-(cytidine 5'-diphospho)-2-C-methyl-D-erythritol <=> 2-C-Methyl-D-erythritol 2,4-cyclodiphosphate. 2-Phospho-4-(cytidine 5'-diphospho)-2-C-methyl-D-erythritol <=> 2-C-Methyl-D-erythritol 2,4-cyclodiphosphate + CMP (R05637, EC 4.6.1.12). Catalysed by 2-C-methyl-D-erythritol 4-phosphate cytidylyltransferase / 2-C-methyl-D-erythritol 2,4-cyclodiphosphate synthase: ispDF.
6. 2-C-Methyl-D-erythritol 2,4-cyclodiphosphate <=> 1-Hydroxy-2-methyl-2-butenyl 4-diphosphate. 2-C-Methyl-D-erythritol 2,4-cyclodiphosphate + 2 Reduced ferredoxin <=> 1-Hydroxy-2-methyl-2-butenyl 4-diphosphate + H2O + 2 Oxidized ferredoxin (R08689, EC 1.17.7.1). Catalysed by (E)-4-hydroxy-3-methylbut-2-enyl-diphosphate synthase: ispG (FAK_21380). Alternatively: 1-Hydroxy-2-methyl-2-butenyl 4-diphosphate + H2O + Oxidized flavodoxin <=> 2-C-Methyl-D-erythritol 2,4-cyclodiphosphate + Reduced flavodoxin (R10859, EC 1.17.7.3). Catalysed by (E)-4-hydroxy-3-methylbut-2-enyl-diphosphate synthase: ispG.
7. 1-Hydroxy-2-methyl-2-butenyl 4-diphosphate <=> Isopentenyl diphosphate. Reaction R05884. No gene is listed for this step.
8. Isopentenyl diphosphate <=> Dimethylallyl diphosphate (R01123, EC 5.3.3.2). Catalysed by isopentenyl-diphosphate Delta-isomerase: FAK_40820.

[Reaction sequence 13 (genes listed for only part of it)]
1. L-Glutamyl-tRNA(Glu) <=> (S)-4-Amino-5-oxopentanoate. L-Glutamyl-tRNA(Glu) + NADPH + H+ <=> (S)-4-Amino-5-oxopentanoate + tRNA(Glu) + NADP+ (R04109, EC 1.2.1.70). Catalysed by glutamyl-tRNA reductase: hemA (FAK_41540).
2. (S)-4-Amino-5-oxopentanoate <=> 5-Aminolevulinate. 5-Aminolevulinate <=> (S)-4-Amino-5-oxopentanoate (R02272, EC 5.4.3.8). Catalysed by glutamate-1-semialdehyde 2,1-aminomutase: hemL (FAK_03490).
3. 5-Aminolevulinate <=> Porphobilinogen. 2 5-Aminolevulinate <=> Porphobilinogen + 2 H2O (R00036, EC 4.2.1.24). Catalysed by porphobilinogen synthase: hemB (FAK_36280).
4. Porphobilinogen <=> Hydroxymethylbilane. 4 Porphobilinogen + H2O <=> Hydroxymethylbilane + 4 Ammonia (R00084, EC 2.5.1.61). Catalysed by hydroxymethylbilane synthase: hemC (FAK_33480).
5. Hydroxymethylbilane <=> Uroporphyrinogen III. Hydroxymethylbilane <=> Uroporphyrinogen III + H2O (R03165, EC 4.2.1.75). Catalysed by uroporphyrinogen III methyltransferase / synthase: FAK_33490.
6. Uroporphyrinogen III <=> Precorrin 2. 2 S-Adenosyl-L-methionine + Uroporphyrinogen III <=> 2 S-Adenosyl-L-homocysteine + Precorrin 2 (R03194, EC 2.1.1.107). Catalysed by uroporphyrin-III C-methyltransferase: FAK_16650; uroporphyrinogen III methyltransferase / synthase: FAK_33490.
7. Precorrin 2 <=> Sirohydrochlorin. Precorrin 2 + NAD+ <=> Sirohydrochlorin + NADH + H+ (R03947, EC 1.3.1.76). Catalysed by precorrin-2 dehydrogenase: cysG (FAK_41560).
8. Sirohydrochlorin <=> Siroheme. Reaction R02864. No gene is listed for this step.

[Reaction sequence 14]
1. Chorismate <=> Anthranilate. Chorismate + Ammonia <=> Anthranilate + Pyruvate + H2O (R00985, EC 4.1.3.27). Catalysed by anthranilate synthase component I: FAK_13280. Alternatively: Chorismate + L-Glutamine <=> Anthranilate + Pyruvate + L-Glutamate (R00986, EC 4.1.3.27). Catalysed by anthranilate synthase component I: FAK_13280.
2. Anthranilate <=> N-(5-Phospho-D-ribosyl)anthranilate. N-(5-Phospho-D-ribosyl)anthranilate + Diphosphate <=> Anthranilate + 5-Phospho-alpha-D-ribose 1-diphosphate (R01073, EC 2.4.2.18). Catalysed by anthranilate phosphoribosyltransferase: trpD (FAK_13390).
3. N-(5-Phospho-D-ribosyl)anthranilate <=> 1-(2-Carboxyphenylamino)-1-deoxy-D-ribulose 5-phosphate (R03509, EC 5.3.1.24). Catalysed by phosphoribosylanthranilate isomerase: trpF (FAK_13410).
4. 1-(2-Carboxyphenylamino)-1-deoxy-D-ribulose 5-phosphate <=> Indoleglycerol phosphate. 1-(2-Carboxyphenylamino)-1-deoxy-D-ribulose 5-phosphate <=> Indoleglycerol phosphate + CO2 + H2O (R03508, EC 4.1.1.48). Catalysed by indole-3-glycerol phosphate synthase: trpC (FAK_13400).
5. Indoleglycerol phosphate <=> L-Tryptophan. L-Serine + Indoleglycerol phosphate <=> L-Tryptophan + D-Glyceraldehyde 3-phosphate + H2O (R02722, EC 4.2.1.20). Catalysed by tryptophan synthase alpha chain: trpA (FAK_13430); tryptophan synthase beta chain: trpB (FAK_13420); tryptophan synthase beta chain: trpB (FAK_01300).

[Reaction sequence 15 (genes listed for only part of it)]
1. L-Aspartate <=> 4-Phospho-L-aspartate. Reaction R00480 (FAK_01740), as in step 1 of reaction sequence 2.
2. 4-Phospho-L-aspartate <=> L-Aspartate 4-semialdehyde. Reaction R02291 (asd), as in step 2 of reaction sequence 2.
3. L-Aspartate 4-semialdehyde <=> L-Homoserine. L-Homoserine + NAD+ <=> L-Aspartate 4-semialdehyde + NADH + H+ (R01773, EC 1.1.1.3). Catalysed by homoserine dehydrogenase: hom (FAK_25970). Alternatively: L-Homoserine + NADP+ <=> L-Aspartate 4-semialdehyde + NADPH + H+ (R01775, EC 1.1.1.3). Catalysed by homoserine dehydrogenase: hom.
4. L-Homoserine <=> O-Phospho-L-homoserine. Reaction R01771. No gene is listed for this step.
5. O-Phospho-L-homoserine <=> L-Threonine. O-Phospho-L-homoserine + H2O <=> L-Threonine + Orthophosphate (R01466, EC 4.2.3.1). Catalysed by threonine synthase: thrC (FAK_27120).

[Reaction sequence 16 (genes listed for only part of it)]
1. Ammonia <=> L-Glutamine. ATP + L-Glutamate + Ammonia <=> ADP + Orthophosphate + L-Glutamine (R00253, EC 6.3.1.2). Catalysed by glutamine synthetase: glnA (FAK_11010).
2. L-Glutamine <=> Carbamoyl phosphate. 2 ATP + L-Glutamine + HCO3- + H2O <=> 2 ADP + Orthophosphate + L-Glutamate + Carbamoyl phosphate (R00575, EC 6.3.5.5). Catalysed by carbamoyl-phosphate synthase large subunit: carB (FAK_07970); carbamoyl-phosphate synthase small subunit: carA (FAK_07990).
3. Carbamoyl phosphate <=> L-Citrulline. Carbamoyl phosphate + L-Ornithine <=> Orthophosphate + L-Citrulline (R01398, EC 2.1.3.3). Catalysed by ornithine carbamoyltransferase: argF (FAK_20130).
4. L-Citrulline <=> N-(L-Arginino)succinate. ATP + L-Citrulline + L-Aspartate <=> AMP + Diphosphate + N-(L-Arginino)succinate (R01954, EC 6.3.4.5). Catalysed by argininosuccinate synthase: argG (FAK_20140).
5. N-(L-Arginino)succinate <=> L-Arginine. N-(L-Arginino)succinate <=> Fumarate + L-Arginine (R01086, EC 4.3.2.1). Catalysed by argininosuccinate lyase: argH (FAK_20150).
6. L-Arginine <=> CO2 + Ammonia. Reaction R13308. No gene is listed for this step.

[Reaction sequence 17 (genes listed for only part of it)]
1. D-Glucose 1-phosphate <=> ADP-glucose. ATP + D-Glucose 1-phosphate <=> Diphosphate + ADP-glucose (R00948, EC 2.7.7.27). Catalysed by glucose-1-phosphate adenylyltransferase: glgC (FAK_22990).
2. ADP-glucose <=> Amylose. ADP-glucose + Amylose <=> ADP + Amylose (R02421, EC 2.4.1.21). Catalysed by starch synthase: glgA (FAK_19640), glgA1 (FAK_24920).
3. Amylose <=> Starch (R02110, EC 2.4.1.18). Catalysed by 1,4-alpha-glucan branching enzyme: glgB (FAK_12830).
4. Starch <=> Maltodextrin. Reaction R11261. No gene is listed for this step.
5. Maltodextrin <=> 1-alpha-D-[(1->4)-alpha-D-Glucosyl](n-1)-alpha-D-glucopyranoside. Reaction R01824. No gene is listed for this step.
6. 1-alpha-D-[(1->4)-alpha-D-Glucosyl](n-1)-alpha-D-glucopyranoside <=> alpha,alpha-Trehalose. Reaction R11256. No gene is listed for this step.

[Further reactions]
  3-Oxo-OPC8-CoA <=> OPC6-CoA. OPC6-CoA + Acetyl-CoA <=> CoA + 3-Oxo-OPC8-CoA (R07891, EC 2.3.1.16). Catalysed by acetyl-CoA acyltransferase: FAK_17010, FAK_20570, FAK_26860.
  3-Oxo-OPC6-CoA <=> OPC4-CoA. OPC4-CoA + Acetyl-CoA <=> CoA + 3-Oxo-OPC6-CoA (R07895, EC 2.3.1.16). Catalysed by acetyl-CoA acyltransferase: FAK_17010, FAK_20570, FAK_26860.
  3-Oxo-OPC4-CoA <=> (+)-7-Isojasmonic acid CoA. (+)-7-Isojasmonic acid CoA + Acetyl-CoA <=> CoA + 3-Oxo-OPC4-CoA (R07899, EC 2.3.1.16). Catalysed by acetyl-CoA acyltransferase: FAK_17010, FAK_20570, FAK_26860.
  Acetyl-CoA <=> Acetoacetyl-CoA. 2 Acetyl-CoA <=> CoA + Acetoacetyl-CoA (R00238, EC 2.3.1.16, 2.3.1.9). Catalysed by acetyl-CoA C-acetyltransferase: FAK_00900, FAK_08280, FAK_16850, FAK_17880, FAK_18140, FAK_18710, FAK_23150, thl (FAK_25380), atoB (FAK_25390), FAK_26810, FAK_28850, FAK_38270, FAK_40310, FAK_40440; acetyl-CoA acyltransferase: FAK_17010, FAK_20570, FAK_26860.
  trans-Anhydromevalonate 5-phosphate <=> Isopentenyl phosphate. trans-Anhydromevalonate 5-phosphate <=> Isopentenyl phosphate + CO2 (R12895, EC 4.1.1.126). Catalysed by flavin prenyltransferase: ubiX (FAK_06510), ubiX (FAK_08800).
  L-Glutamate <=> L-Glutamyl-tRNA(Glu). tRNA(Glu) + L-Glutamate + ATP <=> L-Glutamyl-tRNA(Glu) + Diphosphate + AMP (R05578, EC 6.1.1.17). Catalysed by glutamyl-tRNA synthetase: gltX (FAK_32350).
  2-Phosphoglycolate <=> Glycolate. 2-Phosphoglycolate + H2O <=> Glycolate + Orthophosphate (R01334, EC 3.1.3.18). Catalysed by phosphoglycolate phosphatase: FAK_15270, FAK_16490, FAK_34780.
  Glycolate + Oxygen <=> Glyoxylate + Hydrogen peroxide (R00475, EC 1.1.3.15). Catalysed by glycolate dehydrogenase FAD-linked subunit: FAK_04510, glcD (FAK_16800), glcD-1 (FAK_17470), glcD-1 (FAK_21920), glcD (FAK_28120), glcD-1 (FAK_37810); glycolate dehydrogenase iron-sulfur subunit: glcF-1 (FAK_16790), FAK_28130.
  Hydrogen peroxide <=> Oxygen. 2 Hydrogen peroxide <=> Oxygen + 2 H2O (R00009, EC 1.11.1.6). Catalysed by catalase: katA (FAK_38220).
  Glyoxylate + L-Glutamate <=> 2-Oxoglutarate + Glycine. Glycine + 2-Oxoglutarate <=> Glyoxylate + L-Glutamate (R00372, EC 2.6.1.44). Catalysed by alanine-glyoxylate transaminase / serine-glyoxylate transaminase / serine-pyruvate transaminase: FAK_01430.
  Glycine <=> L-Serine. 5,10-Methylenetetrahydrofolate + Glycine + H2O <=> Tetrahydrofolate + L-Serine (R00945, EC 2.1.2.1). Catalysed by glycine hydroxymethyltransferase: glyA (FAK_37840).
  L-Serine + Glyoxylate <=> Hydroxypyruvate + Glycine (R00588, EC 2.6.1.45). Catalysed by alanine-glyoxylate transaminase / serine-glyoxylate transaminase / serine-pyruvate transaminase: FAK_01430.
  Hydroxypyruvate <=> D-Glycerate. D-Glycerate + NAD+ <=> Hydroxypyruvate + NADH + H+ (R01388, EC 1.1.1.26). Catalysed by glyoxylate reductase: FAK_02910.
  Glycine <=> Ammonia. Glycine + Tetrahydrofolate + NAD+ <=> 5,10-Methylenetetrahydrofolate + Ammonia + CO2 + NADH + H+ (R01221, EC 1.4.1.27). Catalysed by glycine cleavage system P protein (glycine dehydrogenase) subunit 1: gcvPA (FAK_29920); glycine cleavage system P protein (glycine dehydrogenase) subunit 2: gcvPB (FAK_29910); dihydrolipoyl dehydrogenase: acoL (FAK_08370), FAK_17430, FAK_25900; glycine cleavage system T protein (aminomethyltransferase): FAK_29940; glycine cleavage system H protein: gcvH (FAK_04500), gcvH (FAK_17410), gcvH (FAK_17500), gcvH (FAK_21890), gcvH (FAK_29930), gcvH (FAK_38710).
  1,4-Dihydroxy-2-naphthoate + all-trans-Polyprenyl diphosphate <=> Demethylmenaquinol. all-trans-Polyprenyl diphosphate + 1,4-Dihydroxy-2-naphthoate <=> Demethylmenaquinol + Diphosphate + CO2 (R10757, EC 2.5.1.74). Catalysed by 1,4-dihydroxy-2-naphthoate polyprenyltransferase: FAK_07820.
  Demethylmenaquinol <=> Menaquinol. Demethylmenaquinol + S-Adenosyl-L-methionine <=> Menaquinol + S-Adenosyl-L-homocysteine (R09736, EC 2.1.1.163). Catalysed by demethylmenaquinone methyltransferase / 2-methoxy-6-polyprenyl-1,4-benzoquinol methylase: ubiE (FAK_30140), menG (FAK_33900).
  4-Hydroxybenzoate + all-trans-Polyprenyl diphosphate <=> 4-Hydroxy-3-polyprenylbenzoate. all-trans-Polyprenyl diphosphate + 4-Hydroxybenzoate <=> 4-Hydroxy-3-polyprenylbenzoate + Diphosphate (R05000, EC 2.5.1.39). Catalysed by 4-hydroxybenzoate polyprenyltransferase: FAK_15460.
  4-Hydroxy-3-polyprenylbenzoate <=> 2-Polyprenylphenol. 2-Polyprenylphenol + CO2 <=> 4-Hydroxy-3-polyprenylbenzoate (R04985, EC 4.1.1.98). Catalysed by 4-hydroxy-3-polyprenylbenzoate decarboxylase: FAK_15470; flavin prenyltransferase: ubiX.
  2-Methoxy-6-all-trans-polyprenyl-1,4-benzoquinol <=> 5-Methoxy-2-methyl-3-(all-trans-polyprenyl)benzene-1,4-diol. S-Adenosyl-L-methionine + 2-Methoxy-6-all-trans-polyprenyl-1,4-benzoquinol <=> S-Adenosyl-L-homocysteine + 5-Methoxy-2-methyl-3-(all-trans-polyprenyl)benzene-1,4-diol (R09737, EC 2.1.1.201). Catalysed by demethylmenaquinone methyltransferase / 2-methoxy-6-polyprenyl-1,4-benzoquinol methylase: ubiE, menG.
  D-Fructose 6-phosphate <=> D-Mannose 6-phosphate. D-Mannose 6-phosphate <=> D-Fructose 6-phosphate (R00772, EC 5.3.1.8). Catalysed by mannose-6-phosphate isomerase: pmi (FAK_27760).
  D-Mannose 6-phosphate <=> D-Mannose 1-phosphate (R01818, EC 5.4.2.8). Catalysed by phosphomannomutase / phosphoglucomutase: FAK_27770.
  D-Mannose 1-phosphate <=> GDP-mannose. GTP + D-Mannose 1-phosphate <=> Diphosphate + GDP-mannose (R00885, EC 2.7.7.13). Catalysed by mannose-1-phosphate guanylyltransferase: FAK_33420; mannose-1-phosphate guanylyltransferase: manC (FAK_27740).
  Anthraniloyl-CoA <=> 2-Methylquinolin-4-ol. Anthraniloyl-CoA + 2 Malonyl-CoA <=> 2-Methylquinolin-4-ol + 3 CO2 + 3 CoA (R12049, EC 2.3.1.-). Catalysed by acyl carrier protein: acpP (FAK_25640).
  Indoleglycerol phosphate <=> Indole. Indoleglycerol phosphate <=> Indole + D-Glyceraldehyde 3-phosphate (R02340, EC 4.2.1.20). Catalysed by tryptophan synthase alpha chain: trpA; tryptophan synthase beta chain: trpB; tryptophan synthase beta chain: trpB.
  L-Methionine <=> S-Adenosyl-L-methionine. Orthophosphate + Diphosphate + S-Adenosyl-L-methionine <=> ATP + L-Methionine + H2O (R00177, EC 2.5.1.6). Catalysed by S-adenosylmethionine synthetase: metK (FAK_01840), metK (FAK_02050).
  (2-Aminobenzoyl)acetyl-CoA <=> (2-Aminobenzoyl)acetate. (2-Aminobenzoyl)acetyl-CoA + H2O <=> (2-Aminobenzoyl)acetate + CoA (R11542, EC 3.1.2.32). Catalysed by 2-aminobenzoylacetyl-CoA thioesterase: FAK_00250.
  Acetyl-CoA + Oxaloacetate <=> Citrate. Citrate + CoA <=> Acetyl-CoA + H2O + Oxaloacetate (R00351, EC 2.3.3.3). Catalysed by citrate (Re)-synthase: FAK_10550.
  Citrate <=> cis-Aconitate. Citrate <=> cis-Aconitate + H2O (R01325, EC 4.2.1.3). Catalysed by aconitate hydratase: FAK_23260.
  cis-Aconitate <=> Isocitrate. Isocitrate <=> cis-Aconitate + H2O (R01900, EC 4.2.1.3). Catalysed by aconitate hydratase: FAK_23260.
  (S)-Malate <=> Oxaloacetate. (S)-Malate + NAD+ <=> Oxaloacetate + NADH + H+ (R00342, EC 1.1.1.37). Catalysed by malate dehydrogenase: mdh (FAK_27180).
  Chorismate <=> Prephenate (R01715, EC 5.4.99.5). Catalysed by chorismate mutase / prephenate dehydratase: pheA (FAK_13370).
  Prephenate <=> Phenylpyruvate. Prephenate <=> Phenylpyruvate + H2O + CO2 (R01373, EC 4.2.1.51). Catalysed by chorismate mutase / prephenate dehydratase: pheA.
  Phenylpyruvate <=> L-Phenylalanine. L-Phenylalanine + 2-Oxoglutarate <=> Phenylpyruvate + L-Glutamate (R00694, EC 2.6.1.1, 2.6.1.9). Catalysed by aspartate aminotransferase: FAK_22900; histidinol-phosphate aminotransferase: hisC, hisC2; aspartate aminotransferase: FAK_19320.

Name of this pathway: Biosynthesis of secondary metabolites - Desulfoferula mesophila
KEGG pathway dmp01110
Class: Pathway map
